A KEGG organism pathway
Organism: Bifidobacterium longum subsp. longum BBMN68 (Prokaryotes > Bacteria > Actinomycetota > Bifidobacterium)
Derived from the reference map by orthology, which does not show that the pathway is active here.

## Reactions
* Enzyme N6-(dihydrolipoyl)lysine <=> Enzyme N6-(lipoyl)lysine. Enzyme N6-(dihydrolipoyl)lysine + NAD+ <=> Enzyme N6-(lipoyl)lysine + NADH + H+ (R07618, EC 1.8.1.4). Catalysed by dihydrolipoyl dehydrogenase: lpd1 (BBMN68_825).
* Dihydrolipoylprotein <=> Lipoylprotein. Dihydrolipoylprotein + NAD+ <=> Lipoylprotein + NADH + H+ (R03815, EC 1.8.1.4). Catalysed by dihydrolipoyl dehydrogenase: lpd1.
* (R)-Lipoate => Lipoyl-AMP. ATP + (R)-Lipoate <=> Diphosphate + Lipoyl-AMP (R07770, EC 6.3.1.20). Catalysed by lipoate---protein ligase: lplA (BBMN68_983).
* Octanoic acid => [Lipoyl-carrier protein E2]-N6-octanoyl-L-lysine. ATP + Octanoic acid + Lipoyl-carrier protein E2 <=> [Lipoyl-carrier protein E2]-N6-octanoyl-L-lysine + AMP + Diphosphate (R12429, EC 6.3.1.20). Catalysed by lipoate---protein ligase: lplA.
* (R)-Lipoate => Lipoylprotein. ATP + (R)-Lipoate + Glycine cleavage system H <=> Lipoylprotein + AMP + Diphosphate (R12433, EC 6.3.1.20). Catalysed by lipoate---protein ligase: lplA.
* Dihydrolipoate => Dihydrolipoyl-AMP. ATP + Dihydrolipoate <=> Dihydrolipoyl-AMP + Diphosphate (R12434). Catalysed by lipoate---protein ligase: lplA.
* (R)-Lipoate => Enzyme N6-(lipoyl)lysine. ATP + (R)-Lipoate + Lipoyl-carrier protein E2 <=> Enzyme N6-(lipoyl)lysine + AMP + Diphosphate (R12449, EC 6.3.1.20). Catalysed by lipoate---protein ligase: lplA.

## Other genes on the map
* gcvH (BBMN68_987): GcvH [K02437]

The pathway described above: Lipoic acid metabolism - Bifidobacterium longum subsp. longum BBMN68
KEGG pathway blb00785
Class: Metabolism > Metabolism of cofactors and vitamins
